AGORA2 Streptococcus agalactiae CCUG 37737: Peptide metabolism
Organism: Streptococcus agalactiae CCUG 37737
18 reactions and 2 genes.

- L-alanyl-L-aspartate + H2O <-> L-alanine + L-aspartate in the cytosol. Hydrolysis of L-alanyl-L-aspartate (EC 3.4.11.23), encoded by QOR44_RS04050 or SAG0060_RS112925. MetaNetX MNXR63966.
- L-alanyl-L-glutamine + H2O <-> L-alanine + L-glutamine in the cytosol. Hydrolysis of L-alanyl-L-glutamine (EC 3.4.11.23), encoded by SAG0060_RS112925 or QOR44_RS04050. MetaNetX MNXR63967.
- L-alanyl-L-glutamate + H2O <-> L-alanine + L-glutamate in the cytosol. Hydrolysis of L-alanyl-L-glutamate (EC 3.4.11.23), encoded by QOR44_RS04050 or SAG0060_RS112925. MetaNetX MNXR46338.
- L-alanylglycine + H2O <-> L-alanine + Glycine in the cytosol. Hydrolysis of L-alanylglycine (EC 3.4.11.23), encoded by QOR44_RS04050 or SAG0060_RS112925. MetaNetX MNXR63968.
- L-alanyl-L-histidine + H2O <-> L-alanine + L-histidine in the cytosol. Hydrolysis of L-alanyl-L-histidine (EC 3.4.11.23), encoded by SAG0060_RS112925 or QOR44_RS04050. MetaNetX MNXR63969.
- L-alanyl-L-leucine + H2O <-> L-alanine + L-leucine in the cytosol. Hydrolysis of L-alanyl-L-leucine (EC 3.4.11.23), encoded by SAG0060_RS112925 or QOR44_RS04050. MetaNetX MNXR14387.
- L-alanyl-L-threonine + H2O <-> L-alanine + L-threonine in the cytosol. Hydrolysis of L-alanyl-L-threonine (EC 3.4.11.23), encoded by SAG0060_RS112925 or QOR44_RS04050. MetaNetX MNXR80879.
- H2O + L-methionyl-L-alanine <-> L-alanine + L-methionine in the cytosol. Hydrolysis of L-methionyl-L-alanine (EC 3.4.11.23), encoded by SAG0060_RS112925 or QOR44_RS04050. MetaNetX MNXR80876.
- Glycyl-L-methionine + H2O <-> Glycine + L-methionine in the cytosol. Hydrolysis of Glycyl-L-methionine (EC 3.4.11.23), encoded by QOR44_RS04050 or SAG0060_RS112925. MetaNetX MNXR63965.
- Glycyl-L-asparagine + H2O <-> L-asparagine + Glycine in the cytosol. Hydrolysis of Glycyl-L-asparagine (EC 3.4.11.23), encoded by SAG0060_RS112925 or QOR44_RS04050. MetaNetX MNXR63971.
- Glycyl-L-aspartate + H2O <-> L-aspartate + Glycine in the cytosol. Hydrolysis of Glycyl-L-aspartate (EC 3.4.11.23), encoded by SAG0060_RS112925 or QOR44_RS04050. MetaNetX MNXR63975.
- Glycyl-L-glutamine + H2O <-> L-glutamine + Glycine in the cytosol. Hydrolysis of Glycyl-L-glutamine (EC 3.4.11.23), encoded by SAG0060_RS112925 or QOR44_RS04050. MetaNetX MNXR63972.
- Glycyl-L-glutamate + H2O <-> L-glutamate + Glycine in the cytosol. Hydrolysis of Glycyl-L-glutamate (EC 3.4.11.23), encoded by SAG0060_RS112925 or QOR44_RS04050. MetaNetX MNXR63973.
- Glycylleucine + H2O <-> Glycine + L-leucine in the cytosol. Hydrolysis of Glycylleucine (EC 3.4.11.2), encoded by QOR44_RS04050 or SAG0060_RS112925. MetaNetX MNXR100349.
- Glycylphenylalanine + H2O <-> Glycine + L-phenylalanine in the cytosol. Hydrolysis of Glycylphenylalanine (EC 3.4.11.2), encoded by SAG0060_RS112925 or QOR44_RS04050. MetaNetX MNXR100357.
- Glycylproline + H2O <-> Glycine + L-proline in the cytosol. Hydrolysis of Prolylglycine (EC 3.4.13.18), encoded by SAG0060_RS112925 or QOR44_RS04050. MetaNetX MNXR100360.
- Glycyl-L-tyrosine + H2O <-> Glycine + L-tyrosine in the cytosol. Hydrolysis of Glycyl-L-tyrosine (EC 3.4.11.23), encoded by SAG0060_RS112925 or QOR44_RS04050. MetaNetX MNXR29607.
- Gly-Cys + H2O -> L-cysteine + Glycine in the cytosol. Gly-Cys aminopeptidase, encoded by QOR44_RS04050 or SAG0060_RS112925. MetaNetX MNXR29604.